One subsystem of AGORA2 Staphylococcus epidermidis NIHLM088, a genome-scale metabolic model of Staphylococcus epidermidis NIHLM088, version 2.01: 10 reactions and 13 genes.

reaction | equation | compartment | EC | gene rule | PMID
1-pyrroline-5-carboxylate dehydrogenase | 1-Pyrroline-5-carboxylate + 2 Water + Nicotinamide adenine dinucleotide -> L-glutamate + proton + Nicotinamide adenine dinucleotide - reduced | cytosol | 1.5.1.12 | HMPREF9994_RS05505 | -
ATP:L-glutamate 1-phosphotransferase | ATP + L-glutamate + proton <-> ADP + L-Glutamyl 1-phosphate | cytosol | - | HMPREF9994_RS01540 or WP_001829665.1 | -
Glutamine Synthetase | ATP + L-glutamate + Ammonium -> ADP + L-glutamine + proton + hydrogenphosphate | cytosol | 6.3.1.2 | 979200.3.470_18.peg | -
L-Glutamate:NADP+ oxidoreductase (transaminating) | 2 L-glutamate + Nicotinamide adenine dinucleotide phosphate <-> 2-Oxoglutarate + L-glutamine + proton + Nicotinamide adenine dinucleotide phosphate - reduced | cytosol | 1.4.1.13 | HMPREF9994_RS04150 and HMPREF9994_RS04145 | -
D-alanine transaminase | 2-Oxoglutarate + D-alanine <-> D-Glutamate + Pyruvate | cytosol | 2.6.1.21 | WP_002484981.1 or HMPREF9994_RS01915 | -
D-Glutamate hydro-lyase (cyclizing) | D-Glutamate <-> 5-Oxo-D-proline + Water | cytosol | - | HMPREF9994_RS03860 | -
glutamate racemase | D-Glutamate <-> L-glutamate | cytosol | 5.1.1.3 | 979200.3.616.peg | -
Glutamate Decarboxylase | L-glutamate + proton -> 4-Aminobutanoate + Carbon dioxide | cytosol | 4.1.1.15 | HMPREF9994_RS00635 | -
glutamate synthase (NADH2) | 2-Oxoglutarate + L-glutamine + proton + Nicotinamide adenine dinucleotide - reduced -> 2 L-glutamate + Nicotinamide adenine dinucleotide | cytosol | 1.4.1.13 | 979200.3.1542_1.peg or 979200.3.1543_2.peg | -
1-pyrroline-5-carboxylate dehydrogenase | L-Glutamate 5-semialdehyde + Water + Nicotinamide adenine dinucleotide -> L-glutamate + 2 proton + Nicotinamide adenine dinucleotide - reduced | cytosol | 1.5.1.12 | HMPREF9994_RS05505 | -

Subsystem: Glutamate metabolism